all_models_refined (auz107/DS_Lab): Thiamine metabolism
Organism: Cereibacter sphaeroides
6 reactions.

1. phosphomethylpyrimidine kinase (RXN0884)
   ATP + 4-Amino-5-hydroxymethyl-2-methylpyrimidine <=> ADP + H + 4-Amino-2-methyl-5-phosphomethylpyrimidine

2. phosphomethylpyrimidine kinase (RXN0883)
   ATP + 4-Amino-2-methyl-5-phosphomethylpyrimidine <=> ADP + 2-Methyl-4-amino-5-hydroxymethylpyrimidinediphosphate

3. thiamine-phosphate pyrophosphorylase (RXN0886)
   2 H + 4-Methyl-5-(2-phosphoethyl)-thiazole + 2-Methyl-4-amino-5-hydroxymethylpyrimidinediphosphate <=> Diphosphate + Thiaminmonophosphate

4. putative hydoxyethylthiazole kinase (RXN0885)
   ATP + 5-(2-Hydroxyethyl)-4-methylthiazole <=> ADP + H + 4-Methyl-5-(2-phosphoethyl)-thiazole

5. thiamine diphosphokinase (RXN1324)
   ATP + Thiamine <=> AMP + Thiamindiphosphate

6. putative deoxyribonucleotide triphosphate pyrophosphatase (RXN0764)
   H2O + Thiamindiphosphate => Orthophosphate + 2 H + Thiaminmonophosphate